One subsystem of MGYG000316505.gff (ParkinsonLab/ChickenGIT_modeling), a genome-scale metabolic model of an organism or community that the file does not name: 10 reactions and 3 genes.

- H2O + NADP + p-Hydroxybenzaldehyde <-> 2 H+ + NADPH + 4-Hydroxybenzoate in the cytosol. 4-Hydroxybenzaldehyde:NADP+ oxidoreductase (EC 1.2.1.7), encoded by MGYG000316505_12_25389_26666.
- H2O + NADP + Benzaldehyde <-> 2 H+ + NADPH + Benzoate in the cytosol. benzaldehyde:NADP+ oxidoreductase (EC 1.2.1.7), encoded by MGYG000316505_12_25389_26666.
- NAD + 2-phenylethanol <-> H+ + NADH + alpha-Tolualdehyde in the cytosol. Phenylethylalcohol:NAD+ oxidoreductase (EC 1.1.1.1), encoded by MGYG000316505_21_19317_21902.
- NAD + Tyrosol <-> H+ + NADH + 4-Hydroxyphenylacetaldehyde in the cytosol. 4-Hydroxyphenylethanol:NAD+ oxidoreductase (EC 1.1.1.1), encoded by MGYG000316505_21_19317_21902.
- H2O + NADP + p-Tolualdehyde <-> 2 H+ + NADPH + Toluate in the cytosol. p-Methylbenzaldehyde:NADP+ oxidoreductase (EC 1.2.1.7), encoded by MGYG000316505_12_25389_26666 or MGYG000316505_7_53260_51785.
- H2O + NAD + p-Tolualdehyde <-> 2 H+ + NADH + Toluate in the cytosol. Benzaldehyde dehydrogenase (EC 1.2.1.7), encoded by MGYG000316505_12_25389_26666.
- H2O + NADP + o-Tolualdehyde <-> 2 H+ + NADPH + o-Toluate in the cytosol. rxn03934 (EC 1.2.1.7), encoded by MGYG000316505_12_25389_26666 or MGYG000316505_7_53260_51785.
- H2O + NADP + m-Tolualdehyde <-> 2 H+ + NADPH + m-toluate in the cytosol. rxn03935 (EC 1.2.1.7), encoded by MGYG000316505_12_25389_26666 or MGYG000316505_7_53260_51785.
- H2O + NAD + m-Tolualdehyde <-> 2 H+ + NADH + m-toluate in the cytosol. Benzaldehyde dehydrogenase (EC 1.2.1.7), encoded by MGYG000316505_12_25389_26666.
- H2O + NADP + 3-Hydroxybenzaldehyde <-> 2 H+ + NADPH + 3-Hydroxybenzoate in the cytosol. 3-hydroxybenzaldehyde:NADP+ oxidoreductase (EC 1.2.1.7), encoded by MGYG000316505_12_25389_26666.

Subsystem: 2,5-xylenol and 3,5-xylenol degradation